One subsystem of Lactobacillus plantarum strain RI-265 (Tjmoutinho/Lactobacillus), a genome-scale metabolic model of Lactiplantibacillus plantarum: 4 reactions and 4 genes.
The model file names no subsystems; reactions are grouped by the subsystem or pathway that their identifiers have in BiGG, VMH, KEGG or MetaCyc, so a group may be only a fragment of its pathway.

- H2O + N-Acetyl-beta-alanine ⇌ Acetate + beta-Alanine in the cytosol. N-Acetyl-beta-alanine amidohydrolase (EC 3.5.1.21), encoded by 1590_._622_._peg_._73.
- NADH + 2 H+ + beta-Alanine ⇌ H2O + NAD + 3-Aminopropanal in the cytosol. 3-aminopropanal:NAD+ oxidoreductase (EC 1.2.1.-, 1.2.1.19, 1.2.1.3), encoded by 1590_._622_._peg_._1392.
- beta-Alanyl-CoA ⇌ NH3 + Acrylyl-CoA in the cytosol. beta-alanyl-CoA ammonia-lyase (acryloyl-CoA-forming) (EC 4.3.1.6), encoded by 1590_._622_._peg_._1002.
- L-Aspartate + H+ → CO2 + beta-Alanine in the cytosol. L-aspartate 1-carboxy-lyase (beta-alanine-forming) (EC 4.1.1.11, 4.1.1.15), encoded by 1590_._622_._peg_._1234.

Subsystem: beta-Alanine metabolism